AGORA2 Actinomyces turicensis ACS 279 V Col4: Terpenoid backbone biosynthesis
Organism: Actinomyces turicensis ACS 279 V Col4
10 reactions and 7 genes.

1. 1-deoxy-D-xylulose 5-phosphate synthase, EC 4.1.3.37
   Glyceraldehyde 3-phosphate + H+ + Pyruvate -> CO2 + 1-deoxy-D-xylulose 5-phosphate  (cytosol)
   Genes: 883077.3.932.peg
   MetaNetX MNXR55306

2. 1-deoxy-D-xylulose reductoisomerase, reversible, EC 1.1.1.267
   1-deoxy-D-xylulose 5-phosphate + H+ + NADPH <-> 2-C-methyl-D-erythritol 4-phosphate + NADP+  (cytosol)
   Genes: g.28017.CDS.882
   MetaNetX MNXR1818

3. 2-C-methyl-D-erythritol 4-phosphate cytidylyltransferase, EC 2.7.7.60
   2-C-methyl-D-erythritol 4-phosphate + CTP + H+ -> 4-(cytidine 5-diphospho)-2-C-methyl-D-erythritol + Diphosphate  (cytosol)
   Genes: g.28017.CDS.368
   MetaNetX MNXR69431

4. 4-(cytidine 5-diphospho)-2-C-methyl-D-erythritol kinase, EC 2.7.1.148
   4-(cytidine 5-diphospho)-2-C-methyl-D-erythritol + ATP -> 2-phospho-4-(cytidine 5-diphospho)-2-C-methyl-D-erythritol + ADP + H+  (cytosol)
   Genes: g.28017.CDS.710
   MetaNetX MNXR1102

5. 2-C-methyl-D-erythritol 2,4-cyclodiphosphate synthase, EC 4.6.1.12
   2-phospho-4-(cytidine 5-diphospho)-2-C-methyl-D-erythritol -> 2-C-methyl-D-erythritol 2,4-cyclodiphosphate + CMP  (cytosol)
   Genes: g.28017.CDS.158
   MetaNetX MNXR3474

6. 2C-methyl-D-erythritol 2,4 cyclodiphosphate dehydratase, EC 1.17.7.1
   2-C-methyl-D-erythritol 2,4-cyclodiphosphate + NADH -> 1-hydroxy-2-methyl-2-(E)-butenyl 4-diphosphate + H2O + NAD+  (cytosol)
   Genes: g.28017.CDS.217
   MetaNetX MNXR55700

7. 1-hydroxy-2-methyl-2-(E)-butenyl 4-diphosphate reductase (dmpp), EC 1.17.1.2
   1-hydroxy-2-methyl-2-(E)-butenyl 4-diphosphate + H+ + NADH -> Dimethylallyl diphosphate + H2O + NAD+  (cytosol)
   Genes: g.28017.CDS.1335
   MetaNetX MNXR68731

8. 4-hydroxy-3-methylbut-2-enyl diphosphate reductase (NADP), reversible, EC 1.17.1.2
   1-hydroxy-2-methyl-2-(E)-butenyl 4-diphosphate + H+ + NADPH <-> Dimethylallyl diphosphate + H2O + NADP+  (cytosol)
   Genes: g.28017.CDS.1335
   MetaNetX MNXR71767

9. 1-hydroxy-2-methyl-2-(E)-butenyl 4-diphosphate reductase (ipdp), EC 1.17.1.2
   1-hydroxy-2-methyl-2-(E)-butenyl 4-diphosphate + H+ + NADH -> H2O + Isopentenyl diphosphate + NAD+  (cytosol)
   Genes: g.28017.CDS.1335
   MetaNetX MNXR55660

10. isopentenyl-diphosphateNAD(P)+ oxidoreductase, EC 1.17.1.2
   1-hydroxy-2-methyl-2-(E)-butenyl 4-diphosphate + H+ + NADPH -> H2O + Isopentenyl diphosphate + NADP+  (cytosol)
   Genes: g.28017.CDS.1335
   MetaNetX MNXR57060

Genes: g.28017.CDS.710, g.28017.CDS.1335, g.28017.CDS.882, 883077.3.932.peg, g.28017.CDS.217, g.28017.CDS.158, g.28017.CDS.368